A KEGG organism pathway
Organism: Ralstonia solanacearum Po82 (Prokaryotes > Bacteria > Betaproteobacteria > Ralstonia)
Derived from the reference map by orthology, which does not show that the pathway is active here.

## Genes
- nudH (RSPO_c00691): (di)nucleoside polyphosphate hydrolase protein [K08311; EC 3.6.1.-]
- rne (RSPO_c02327): ribonuclease e (rnase e) protein [K08300; EC 3.1.26.12]
- eno (RSPO_c02243): enolase (2-phosphoglycerate dehydratase) (2-phospho-d-glycerate hydro-lyase) protein [K01689; EC 4.2.1.11]
- pnp (RSPO_c01367): polyribonucleotide nucleotidyltransferase [K00962; EC 2.7.7.8]
- RSPO_c02847: ATP-dependent rna helicase protein [K11927; EC 5.6.2.7]
- RSPO_c01219: atp-dependent rna helicase protein [K11927; EC 5.6.2.7]
- rnr (RSPO_c02140): RNAse r, 3'-5' exoribonuclease [K12573; EC 3.1.13.1]
- recQ (RSPO_c00470): atp-dependent dna helicase protein [K03654; EC 5.6.2.4]
- rho (RSPO_c02182): transcription termination factor Rho [K03628]
- dnaK (RSPO_c00866): heat shock protein 70 [K04043]
- mopA (RSPO_c02729): 60 kda chaperonin [K04077; EC 5.6.1.7]
- hfq (RSPO_c02149): hfq protein [K03666]
- ppk (RSPO_c01586): polyphosphate kinase protein [K00937; EC 2.7.4.1]
- pcnB (RSPO_c00875): polynucleotide adenylyltransferase protein [K00970; EC 2.7.7.19]

This pathway is RNA degradation - Ralstonia solanacearum Po82.
KEGG pathway rsn03018
Class: Genetic Information Processing > Folding, sorting and degradation
